Alanine and Aspartate Metabolism in an organism or community that the file does not name
Subsystem of GCF_964249895.1 (pascalaldo/bigg_models_data), a genome-scale metabolic model of an organism or community that the file does not name. It holds 9 reactions and 16 genes.
The model file names no subsystems; reactions are grouped by the subsystem or pathway that their identifiers have in BiGG, VMH, KEGG or MetaCyc, so a group may be only a fragment of its pathway.

reaction | equation | compartment | EC | gene rule | PMID
ALAR: Alanine racemase | L-Alanine <-> D-Alanine | cytosol | 5.1.1.1 | CLOINNGCF_964249895_04025 or CLOINNGCF_964249895_09135 or CLOINNGCF_964249895_17470 or CLOINNGCF_964249895_18250 | -
ALATA_L: L-alanine transaminase | 2-Oxoglutarate + L-Alanine <-> L-Glutamate + Pyruvate | cytosol | 2.6.1.2 | CLOINNGCF_964249895_02440 or CLOINNGCF_964249895_17090 | -
ASPTA: Aspartate transaminase | 2-Oxoglutarate + L-Aspartate <-> L-Glutamate + Oxaloacetate | cytosol | 2.6.1.1 | CLOINNGCF_964249895_01595 or CLOINNGCF_964249895_03870 | -
ASPTA6: E L-alanine-alpha-keto acid aminotransferase | L-Alanine + Oxaloacetate <-> L-Aspartate + Pyruvate | cytosol | 2.6.1.12 | CLOINNGCF_964249895_14130 | -
ASNS1: Asparagine synthase (glutamine-hydrolysing) | L-Aspartate + ATP + L-Glutamine + H2O -> AMP + L-Asparagine + L-Glutamate + H+ + Diphosphate | cytosol | 6.3.5.4 | CLOINNGCF_964249895_00480 or CLOINNGCF_964249895_01215 or CLOINNGCF_964249895_06320 | -
ASNN: L-asparaginase | L-Asparagine + H2O -> L-Aspartate + Ammonium | cytosol | 3.5.1.1, 3.5.1.38, 3.5.5.4 | CLOINNGCF_964249895_00480 or CLOINNGCF_964249895_12910 | -
ASNS2: Asparagine synthetase | L-Aspartate + ATP + Ammonium -> AMP + L-Asparagine + H+ + Diphosphate | cytosol | 6.3.1.1, 6.3.5.4 | CLOINNGCF_964249895_06885 | -
ASPR: Aspartate racemase | D-Aspartate <-> L-Aspartate | cytosol | 5.1.1.13 | CLOINNGCF_964249895_10550 | -
ASPT: L-aspartase | L-Aspartate -> Fumarate + Ammonium | cytosol | 4.3.1.1 | CLOINNGCF_964249895_01270 | -

Genes: CLOINNGCF_964249895_04025, CLOINNGCF_964249895_09135, CLOINNGCF_964249895_17470, CLOINNGCF_964249895_18250, CLOINNGCF_964249895_02440, CLOINNGCF_964249895_17090, CLOINNGCF_964249895_00480, CLOINNGCF_964249895_12910, CLOINNGCF_964249895_01215, CLOINNGCF_964249895_06320, CLOINNGCF_964249895_06885, CLOINNGCF_964249895_10550, CLOINNGCF_964249895_01270, CLOINNGCF_964249895_01595, CLOINNGCF_964249895_03870, CLOINNGCF_964249895_14130